# Degradation of aromatic compounds - Arachis duranensis
KEGG pathway adu01220
Organism: Arachis duranensis (Eukaryotes > Plants > Eudicots > Pea family)
Derived from the reference map by orthology, which does not show that the pathway is active here.
Only part of this genome's gene assignments is listed here.
Class: Pathway map

Reactions:
* trans-Cinnamate => 4-Coumarate. trans-Cinnamate + [Reduced NADPH---hemoprotein reductase] + Oxygen <=> 4-Coumarate + [Oxidized NADPH---hemoprotein reductase] + H2O (R02253, EC 1.14.14.91). Catalysed by trans-cinnamate 4-monooxygenase: 107458104, 107467573, 107474042.
* 6-Hydroxyhexanoic acid => Adipate semialdehyde. 6-Hydroxyhexanoic acid + NADP+ <=> Adipate semialdehyde + NADPH + H+ (R05231, EC 1.1.1.2). Catalysed by alcohol dehydrogenase (NADP+): 107475044, 107475045, 107475046, 107475049, 107475050, 107484571, 107484573, 107495087.
* 1-Hydroxymethylnaphthalene => 1-Naphthaldehyde. 1-Hydroxymethylnaphthalene + NAD+ <=> 1-Naphthaldehyde + NADH + H+ (R06917, EC 1.1.1.1). Catalysed by S-(hydroxymethyl)glutathione dehydrogenase / alcohol dehydrogenase: 107460908, 107464502, 107473932, 107476584, 107477376, 107477377, 107477379, 107477380, 107485381, 107491708, 107496714, 107496715.
* (2-Naphthyl)methanol => 2-Naphthaldehyde. (2-Naphthyl)methanol + NAD+ <=> 2-Naphthaldehyde + NADH + H+ (R06927, EC 1.1.1.1). Catalysed by S-(hydroxymethyl)glutathione dehydrogenase / alcohol dehydrogenase: 107460908, 107464502, 107473932, 107476584, 107477376, 107477377, 107477379, 107477380, 107485381, 107491708, 107496714, 107496715.
* Cinnamoyl-CoA => p-Coumaroyl-CoA. Cinnamoyl-CoA + [Reduced NADPH---hemoprotein reductase] + Oxygen <=> p-Coumaroyl-CoA + [Oxidized NADPH---hemoprotein reductase] + H2O (R08815, EC 1.14.14.91). Catalysed by trans-cinnamate 4-monooxygenase: 107458104, 107467573, 107474042.
